Pathway: Degradation of aromatic compounds - Streptomyces actuosus
KEGG pathway sact01220
Organism: Streptomyces actuosus (Prokaryotes > Bacteria > Actinomycetota > Streptomyces)
Genes are placed on KEGG's reference pathway by orthology. The organism may not use every step.
Only part of this genome's gene assignments is listed here.
Class: Pathway map

Reactions:
  trans-Cinnamate => cis-3-(3-Carboxyethenyl)-3,5-cyclohexadiene-1,2-diol. trans-Cinnamate + Oxygen + NADH + H+ <=> cis-3-(3-Carboxyethenyl)-3,5-cyclohexadiene-1,2-diol + NAD+ (R06783, EC 1.14.12.19). Catalysed by 3-phenylpropionate/trans-cinnamate dioxygenase ferredoxin reductase component: DMT42_10530, DMT42_12710; 3-phenylpropionate/trans-cinnamate dioxygenase ferredoxin component: DMT42_08905.
  trans-3-Hydroxycinnamate => trans-2,3-Dihydroxycinnamate. trans-3-Hydroxycinnamate + Oxygen + NADH + H+ <=> trans-2,3-Dihydroxycinnamate + H2O + NAD+ (R06787, EC 1.14.13.127). Catalysed by 3-(3-hydroxy-phenyl)propionate hydroxylase: DMT42_00345, DMT42_28740.
  p-Tolualdehyde => Toluate. p-Tolualdehyde + NADP+ + H2O <=> Toluate + NADPH + H+ (R05289, EC 1.2.1.28). Catalysed by benzaldehyde dehydrogenase (NAD): DMT42_02185.
  2-Methylbenzaldehyde => o-Toluate. 2-Methylbenzaldehyde + NADP+ + H2O <=> o-Toluate + NADPH + H+ (R05663, EC 1.2.1.28). Catalysed by benzaldehyde dehydrogenase (NAD): DMT42_02185.
  3-Methylbenzaldehyde => m-Methylbenzoate. 3-Methylbenzaldehyde + NADP+ + H2O <=> m-Methylbenzoate + NADPH + H+ (R05664, EC 1.2.1.28). Catalysed by benzaldehyde dehydrogenase (NAD): DMT42_02185.
  5-Carboxymethyl-2-hydroxymuconate <=> 5-Carboxy-2-oxohept-3-enedioate (R04379, EC 5.3.3.10). Catalysed by 5-carboxymethyl-2-hydroxymuconate isomerase: DMT42_03760, DMT42_11295.
  2-Oxo-2,3-dihydrofuran-5-acetate => 3-Oxoadipate. 2-Oxo-2,3-dihydrofuran-5-acetate + H2O <=> 3-Oxoadipate (R02991, EC 3.1.1.24). Catalysed by 3-oxoadipate enol-lactonase: DMT42_03055; 3-oxoadipate enol-lactonase / 4-carboxymuconolactone decarboxylase: DMT42_30985, DMT42_32145.
  Benzaldehyde => Benzoate. Benzaldehyde + NAD+ + H2O <=> Benzoate + NADH + H+ (R01419, EC 1.2.1.28). Catalysed by benzaldehyde dehydrogenase (NAD): DMT42_02185.
  3,4-Dihydroxybenzoate => 3-Carboxy-cis,cis-muconate. 3,4-Dihydroxybenzoate + Oxygen <=> 3-Carboxy-cis,cis-muconate (R01631, EC 1.13.11.3). Catalysed by protocatechuate 3,4-dioxygenase, alpha subunit: pcaG (DMT42_32155).
  3-Carboxy-cis,cis-muconate => 2-Carboxy-2,5-dihydro-5-oxofuran-2-acetate. 2-Carboxy-2,5-dihydro-5-oxofuran-2-acetate <=> 3-Carboxy-cis,cis-muconate (R03307, EC 5.5.1.2). Catalysed by 3-carboxy-cis,cis-muconate cycloisomerase: pcaB (DMT42_32150).
  2-Carboxy-2,5-dihydro-5-oxofuran-2-acetate => 2-Oxo-2,3-dihydrofuran-5-acetate. 2-Carboxy-2,5-dihydro-5-oxofuran-2-acetate <=> 2-Oxo-2,3-dihydrofuran-5-acetate + CO2 (R03470, EC 4.1.1.44). Catalysed by 4-carboxymuconolactone decarboxylase: DMT42_06925; 3-oxoadipate enol-lactonase / 4-carboxymuconolactone decarboxylase: DMT42_30985, DMT42_32145.
  4-Hydroxybenzoate => 3,4-Dihydroxybenzoate. 4-Hydroxybenzoate + Oxygen + NADPH + H+ <=> 3,4-Dihydroxybenzoate + NADP+ + H2O (R01298, EC 1.14.13.2). Catalysed by p-hydroxybenzoate 3-monooxygenase: DMT42_16195.
  3-Hydroxybenzaldehyde => 3-Hydroxybenzoate. 3-Hydroxybenzaldehyde + NAD+ + H2O <=> 3-Hydroxybenzoate + NADH + H+ (R07667, EC 1.2.1.28). Catalysed by benzaldehyde dehydrogenase (NAD): DMT42_02185.
  Phenol => 4-Hydroxybenzoate. 4-Hydroxybenzoate <=> Phenol + CO2 (R01238, EC 4.1.1.61). Catalysed by flavin prenyltransferase: DMT42_22575.
  epsilon-Caprolactone => 6-Hydroxyhexanoic acid. epsilon-Caprolactone + H2O <=> 6-Hydroxyhexanoic acid (R03751, EC 3.1.1.17). Catalysed by gluconolactonase: DMT42_20720.
  Adipate semialdehyde => Adipate. Adipate semialdehyde + NADP+ + H2O <=> Adipate + NADPH + H+ (R05099, EC 1.2.1.4). Catalysed by NADP-dependent aldehyde dehydrogenase: DMT42_08595.
  4-Hydroxyphenylacetate => 3,4-Dihydroxyphenylacetate. 4-Hydroxyphenylacetate + Oxygen + NADH + H+ <=> 3,4-Dihydroxyphenylacetate + NAD+ + H2O (R02698, EC 1.14.14.9). Catalysed by anthranilate 3-monooxygenase (FAD) / 4-hydroxyphenylacetate 3-monooxygenase: DMT42_33040.
  3-(3-Hydroxyphenyl)propanoic acid => 3-(2,3-Dihydroxyphenyl)propanoate. 3-(3-Hydroxyphenyl)propanoic acid + Oxygen + NADH + H+ <=> 3-(2,3-Dihydroxyphenyl)propanoate + H2O + NAD+ (R06786, EC 1.14.13.127). Catalysed by 3-(3-hydroxy-phenyl)propionate hydroxylase: DMT42_00345, DMT42_28740.
  Phenylpropanoate => cis-3-(Carboxy-ethyl)-3,5-cyclo-hexadiene-1,2-diol. Phenylpropanoate + Oxygen + NADH + H+ <=> cis-3-(Carboxy-ethyl)-3,5-cyclo-hexadiene-1,2-diol + NAD+ (R06782, EC 1.14.12.19). Catalysed by 3-phenylpropionate/trans-cinnamate dioxygenase ferredoxin reductase component: DMT42_10530, DMT42_12710; 3-phenylpropionate/trans-cinnamate dioxygenase ferredoxin component: DMT42_08905.
  1-Hydroxymethylnaphthalene => 1-Naphthaldehyde. 1-Hydroxymethylnaphthalene + NAD+ <=> 1-Naphthaldehyde + NADH + H+ (R06917, EC 1.1.1.1). Catalysed by S-(hydroxymethyl)glutathione dehydrogenase / alcohol dehydrogenase: DMT42_07610.
  (2-Naphthyl)methanol => 2-Naphthaldehyde. (2-Naphthyl)methanol + NAD+ <=> 2-Naphthaldehyde + NADH + H+ (R06927, EC 1.1.1.1). Catalysed by S-(hydroxymethyl)glutathione dehydrogenase / alcohol dehydrogenase: DMT42_07610.
